Mucin O-glycan degradation in Marvinbryantia formatexigens (part 1 of 4)
Subsystem of Marvinbryantia_formatexigens_I_52_DSM_14469 (opencobra/cobratoolbox), a genome-scale metabolic model of Marvinbryantia formatexigens. It holds 501 reactions and 22 genes.

1. Alpha-galactosidase, mucin-type O-glycans, extracellular
   mucin-type O-glycan No 114 + H2O -> mucin-type O-glycan No 112 + D-Galactose  (extracellular space)
   Genes: 478749.5.peg.581 or 478749.5.peg.674 or 478749.5.peg.681 or 478749.5.peg.684 or 478749.5.peg.1952 or 478749.5.peg.4155

2. Alpha-galactosidase, mucin-type O-glycans, extracellular
   mucin-type O-glycan No 112 + H2O -> mucin-type O-glycan No 46 + D-Galactose  (extracellular space)
   Genes: 478749.5.peg.581 or 478749.5.peg.674 or 478749.5.peg.681 or 478749.5.peg.684 or 478749.5.peg.1952 or 478749.5.peg.4155

3. Beta-galactosidase, mucin-type O-glycans, extracellular
   mucin-type O-glycan No 46 + H2O -> Core 2 + D-Galactose  (extracellular space)
   Genes: 478749.5.peg.964 or 478749.5.peg.965 or 478749.5.peg.966 or 478749.5.peg.985 or 478749.5.peg.1691 or 478749.5.peg.1974 or 478749.5.peg.2504 or 478749.5.peg.2766 or 478749.5.peg.2812 or 478749.5.peg.2851 or 478749.5.peg.2871 or 478749.5.peg.3870

4. Beta-galactosidase, mucin-type O-glycans, extracellular
   Core 2 + H2O -> Core 6 + D-Galactose  (extracellular space)
   Genes: 478749.5.peg.964 or 478749.5.peg.965 or 478749.5.peg.966 or 478749.5.peg.985 or 478749.5.peg.1691 or 478749.5.peg.1974 or 478749.5.peg.2504 or 478749.5.peg.2766 or 478749.5.peg.2812 or 478749.5.peg.2851 or 478749.5.peg.2871 or 478749.5.peg.3870

5. Beta-galactosidase, mucin-type O-glycans, extracellular
   mucin-type O-glycan No 46 + H2O -> F1alpha + D-Galactose  (extracellular space)
   Genes: 478749.5.peg.964 or 478749.5.peg.965 or 478749.5.peg.966 or 478749.5.peg.985 or 478749.5.peg.1691 or 478749.5.peg.1974 or 478749.5.peg.2504 or 478749.5.peg.2766 or 478749.5.peg.2812 or 478749.5.peg.2851 or 478749.5.peg.2871 or 478749.5.peg.3870

6. Beta-galactosidase, mucin-type O-glycans, extracellular
   mucin-type O-glycan No 112 + H2O -> mucin-type O-glycan No 160 + D-Galactose  (extracellular space)
   Genes: 478749.5.peg.964 or 478749.5.peg.965 or 478749.5.peg.966 or 478749.5.peg.985 or 478749.5.peg.1691 or 478749.5.peg.1974 or 478749.5.peg.2504 or 478749.5.peg.2766 or 478749.5.peg.2812 or 478749.5.peg.2851 or 478749.5.peg.2871 or 478749.5.peg.3870

7. Alpha-galactosidase, mucin-type O-glycans, extracellular
   mucin-type O-glycan No 160 + H2O -> F1alpha + D-Galactose  (extracellular space)
   Genes: 478749.5.peg.581 or 478749.5.peg.674 or 478749.5.peg.681 or 478749.5.peg.684 or 478749.5.peg.1952 or 478749.5.peg.4155

8. Alpha-galactosidase, mucin-type O-glycans, extracellular
   mucin-type O-glycan No 115 + H2O -> mucin-type O-glycan No 113 + D-Galactose  (extracellular space)
   Genes: 478749.5.peg.581 or 478749.5.peg.674 or 478749.5.peg.681 or 478749.5.peg.684 or 478749.5.peg.1952 or 478749.5.peg.4155

9. Beta-galactosidase, mucin-type O-glycans, extracellular
   mucin-type O-glycan No 113 + H2O -> mucin-type O-glycan No 163 + D-Galactose  (extracellular space)
   Genes: 478749.5.peg.964 or 478749.5.peg.965 or 478749.5.peg.966 or 478749.5.peg.985 or 478749.5.peg.1691 or 478749.5.peg.1974 or 478749.5.peg.2504 or 478749.5.peg.2766 or 478749.5.peg.2812 or 478749.5.peg.2851 or 478749.5.peg.2871 or 478749.5.peg.3870

10. Beta-galactosidase, mucin-type O-glycans, extracellular
   mucin-type O-glycan No 163 + H2O -> mucin-type O-glycan No 154 + D-Galactose  (extracellular space)
   Genes: 478749.5.peg.964 or 478749.5.peg.965 or 478749.5.peg.966 or 478749.5.peg.985 or 478749.5.peg.1691 or 478749.5.peg.1974 or 478749.5.peg.2504 or 478749.5.peg.2766 or 478749.5.peg.2812 or 478749.5.peg.2851 or 478749.5.peg.2871 or 478749.5.peg.3870

11. Beta-N-acetylhexosaminidase, mucin-type O-glycans, extracellular
   mucin-type O-glycan No 154 + H2O -> N-acetyl-D-glucosamine + F1alpha  (extracellular space)
   Genes: 478749.5.peg.279 or 478749.5.peg.1695 or 478749.5.peg.1696

12. Beta-galactosidase, mucin-type O-glycans, extracellular
   mucin-type O-glycan No 113 + H2O -> mucin-type O-glycan No 83 + D-Galactose  (extracellular space)
   Genes: 478749.5.peg.964 or 478749.5.peg.965 or 478749.5.peg.966 or 478749.5.peg.985 or 478749.5.peg.1691 or 478749.5.peg.1974 or 478749.5.peg.2504 or 478749.5.peg.2766 or 478749.5.peg.2812 or 478749.5.peg.2851 or 478749.5.peg.2871 or 478749.5.peg.3870

13. Beta-galactosidase, mucin-type O-glycans, extracellular
   mucin-type O-glycan No 83 + H2O -> mucin-type O-glycan No 154 + D-Galactose  (extracellular space)
   Genes: 478749.5.peg.964 or 478749.5.peg.965 or 478749.5.peg.966 or 478749.5.peg.985 or 478749.5.peg.1691 or 478749.5.peg.1974 or 478749.5.peg.2504 or 478749.5.peg.2766 or 478749.5.peg.2812 or 478749.5.peg.2851 or 478749.5.peg.2871 or 478749.5.peg.3870

14. Beta-N-acetylhexosaminidase, mucin-type O-glycans, extracellular
   mucin-type O-glycan No 83 + H2O -> mucin-type O-glycan No 46 + N-acetyl-D-glucosamine  (extracellular space)
   Genes: 478749.5.peg.279 or 478749.5.peg.1695 or 478749.5.peg.1696

15. Alpha-galactosidase, mucin-type O-glycans, extracellular
   mucin-type O-glycan No 104 + H2O -> mucin-type O-glycan No 91 + D-Galactose  (extracellular space)
   Genes: 478749.5.peg.581 or 478749.5.peg.674 or 478749.5.peg.681 or 478749.5.peg.684 or 478749.5.peg.1952 or 478749.5.peg.4155

16. Alpha-galactosidase, mucin-type O-glycans, extracellular
   mucin-type O-glycan No 91 + H2O -> mucin-type O-glycan No 28 + D-Galactose  (extracellular space)
   Genes: 478749.5.peg.581 or 478749.5.peg.674 or 478749.5.peg.681 or 478749.5.peg.684 or 478749.5.peg.1952 or 478749.5.peg.4155

17. Beta-galactosidase, mucin-type O-glycans, extracellular
   mucin-type O-glycan No 28 + H2O -> mucin-type O-glycan No 143 + D-Galactose  (extracellular space)
   Genes: 478749.5.peg.964 or 478749.5.peg.965 or 478749.5.peg.966 or 478749.5.peg.985 or 478749.5.peg.1691 or 478749.5.peg.1974 or 478749.5.peg.2504 or 478749.5.peg.2766 or 478749.5.peg.2812 or 478749.5.peg.2851 or 478749.5.peg.2871 or 478749.5.peg.3870

18. Beta-galactosidase, mucin-type O-glycans, extracellular
   mucin-type O-glycan No 91 + H2O -> mucin-type O-glycan No 139 + D-Galactose  (extracellular space)
   Genes: 478749.5.peg.964 or 478749.5.peg.965 or 478749.5.peg.966 or 478749.5.peg.985 or 478749.5.peg.1691 or 478749.5.peg.1974 or 478749.5.peg.2504 or 478749.5.peg.2766 or 478749.5.peg.2812 or 478749.5.peg.2851 or 478749.5.peg.2871 or 478749.5.peg.3870

19. Alpha-galactosidase, mucin-type O-glycans, extracellular
   mucin-type O-glycan No 139 + H2O -> mucin-type O-glycan No 143 + D-Galactose  (extracellular space)
   Genes: 478749.5.peg.581 or 478749.5.peg.674 or 478749.5.peg.681 or 478749.5.peg.684 or 478749.5.peg.1952 or 478749.5.peg.4155

20. Alpha-galactosidase, mucin-type O-glycans, extracellular
   mucin-type O-glycan No 31 + H2O -> mucin-type O-glycan No 26 + D-Galactose  (extracellular space)
   Genes: 478749.5.peg.581 or 478749.5.peg.674 or 478749.5.peg.681 or 478749.5.peg.684 or 478749.5.peg.1952 or 478749.5.peg.4155

21. Beta-galactosidase, mucin-type O-glycans, extracellular
   mucin-type O-glycan No 26 + H2O -> mucin-type O-glycan No 23 + D-Galactose  (extracellular space)
   Genes: 478749.5.peg.964 or 478749.5.peg.965 or 478749.5.peg.966 or 478749.5.peg.985 or 478749.5.peg.1691 or 478749.5.peg.1974 or 478749.5.peg.2504 or 478749.5.peg.2766 or 478749.5.peg.2812 or 478749.5.peg.2851 or 478749.5.peg.2871 or 478749.5.peg.3870

22. Beta-N-acetylhexosaminidase, mucin-type O-glycans, extracellular
   mucin-type O-glycan No 23 + H2O -> mucin-type O-glycan No 22 + N-acetyl-D-glucosamine  (extracellular space)
   Genes: 478749.5.peg.279 or 478749.5.peg.1695 or 478749.5.peg.1696

23. Alpha-galactosidase, mucin-type O-glycans, extracellular
   mucin-type O-glycan No 35 + H2O -> mucin-type O-glycan No 69 + D-Galactose  (extracellular space)
   Genes: 478749.5.peg.581 or 478749.5.peg.674 or 478749.5.peg.681 or 478749.5.peg.684 or 478749.5.peg.1952 or 478749.5.peg.4155

24. Alpha-galactosidase, mucin-type O-glycans, extracellular
   mucin-type O-glycan No 36 + H2O -> mucin-type O-glycan No 70 + D-Galactose  (extracellular space)
   Genes: 478749.5.peg.581 or 478749.5.peg.674 or 478749.5.peg.681 or 478749.5.peg.684 or 478749.5.peg.1952 or 478749.5.peg.4155

25. Beta-galactosidase, mucin-type O-glycans, extracellular
   mucin-type O-glycan No 70 + H2O -> mucin-type O-glycan No 145 + D-Galactose  (extracellular space)
   Genes: 478749.5.peg.964 or 478749.5.peg.965 or 478749.5.peg.966 or 478749.5.peg.985 or 478749.5.peg.1691 or 478749.5.peg.1974 or 478749.5.peg.2504 or 478749.5.peg.2766 or 478749.5.peg.2812 or 478749.5.peg.2851 or 478749.5.peg.2871 or 478749.5.peg.3870

26. Alpha-galactosidase, mucin-type O-glycans, extracellular
   mucin-type O-glycan No 42 + H2O -> mucin-type O-glycan No 34 + D-Galactose  (extracellular space)
   Genes: 478749.5.peg.581 or 478749.5.peg.674 or 478749.5.peg.681 or 478749.5.peg.684 or 478749.5.peg.1952 or 478749.5.peg.4155

27. Alpha-galactosidase, mucin-type O-glycans, extracellular
   mucin-type O-glycan No 34 + H2O -> mucin-type O-glycan No 30 + D-Galactose  (extracellular space)
   Genes: 478749.5.peg.581 or 478749.5.peg.674 or 478749.5.peg.681 or 478749.5.peg.684 or 478749.5.peg.1952 or 478749.5.peg.4155

28. Alpha-galactosidase, mucin-type O-glycans, extracellular
   mucin-type O-glycan No 42 + H2O -> mucin-type O-glycan No 71 + D-Galactose  (extracellular space)
   Genes: 478749.5.peg.581 or 478749.5.peg.674 or 478749.5.peg.681 or 478749.5.peg.684 or 478749.5.peg.1952 or 478749.5.peg.4155

29. Alpha-galactosidase, mucin-type O-glycans, extracellular
   mucin-type O-glycan No 71 + H2O -> mucin-type O-glycan No 30 + D-Galactose  (extracellular space)
   Genes: 478749.5.peg.581 or 478749.5.peg.674 or 478749.5.peg.681 or 478749.5.peg.684 or 478749.5.peg.1952 or 478749.5.peg.4155

30. Alpha-galactosidase, mucin-type O-glycans, extracellular
   mucin-type O-glycan No 104 + H2O -> mucin-type O-glycan No 96 + D-Galactose  (extracellular space)
   Genes: 478749.5.peg.581 or 478749.5.peg.674 or 478749.5.peg.681 or 478749.5.peg.684 or 478749.5.peg.1952 or 478749.5.peg.4155

31. Alpha-galactosidase, mucin-type O-glycans, extracellular
   mucin-type O-glycan No 96 + H2O -> mucin-type O-glycan No 28 + D-Galactose  (extracellular space)
   Genes: 478749.5.peg.581 or 478749.5.peg.674 or 478749.5.peg.681 or 478749.5.peg.684 or 478749.5.peg.1952 or 478749.5.peg.4155

32. Alpha-galactosidase, mucin-type O-glycans, extracellular
   mucin-type O-glycan No 56 + H2O -> mucin-type O-glycan No 55 + D-Galactose  (extracellular space)
   Genes: 478749.5.peg.581 or 478749.5.peg.674 or 478749.5.peg.681 or 478749.5.peg.684 or 478749.5.peg.1952 or 478749.5.peg.4155

33. Alpha-galactosidase, mucin-type O-glycans, extracellular
   mucin-type O-glycan No 90 + H2O -> mucin-type O-glycan No 27 + D-Galactose  (extracellular space)
   Genes: 478749.5.peg.581 or 478749.5.peg.674 or 478749.5.peg.681 or 478749.5.peg.684 or 478749.5.peg.1952 or 478749.5.peg.4155

34. Beta-galactosidase, mucin-type O-glycans, extracellular
   mucin-type O-glycan No 27 + H2O -> mucin-type O-glycan No 142 + D-Galactose  (extracellular space)
   Genes: 478749.5.peg.964 or 478749.5.peg.965 or 478749.5.peg.966 or 478749.5.peg.985 or 478749.5.peg.1691 or 478749.5.peg.1974 or 478749.5.peg.2504 or 478749.5.peg.2766 or 478749.5.peg.2812 or 478749.5.peg.2851 or 478749.5.peg.2871 or 478749.5.peg.3870

35. Alpha-galactosidase, mucin-type O-glycans, extracellular
   mucin-type O-glycan No 92 + H2O -> mucin-type O-glycan No 28 + D-Galactose  (extracellular space)
   Genes: 478749.5.peg.581 or 478749.5.peg.674 or 478749.5.peg.681 or 478749.5.peg.684 or 478749.5.peg.1952 or 478749.5.peg.4155

36. Alpha-galactosidase, mucin-type O-glycans, extracellular
   mucin-type O-glycan No 93 + H2O -> mucin-type O-glycan No 74 + D-Galactose  (extracellular space)
   Genes: 478749.5.peg.581 or 478749.5.peg.674 or 478749.5.peg.681 or 478749.5.peg.684 or 478749.5.peg.1952 or 478749.5.peg.4155

37. Beta-galactosidase, mucin-type O-glycans, extracellular
   mucin-type O-glycan No 74 + H2O -> mucin-type O-glycan No 141 + D-Galactose  (extracellular space)
   Genes: 478749.5.peg.964 or 478749.5.peg.965 or 478749.5.peg.966 or 478749.5.peg.985 or 478749.5.peg.1691 or 478749.5.peg.1974 or 478749.5.peg.2504 or 478749.5.peg.2766 or 478749.5.peg.2812 or 478749.5.peg.2851 or 478749.5.peg.2871 or 478749.5.peg.3870

38. Beta-galactosidase, mucin-type O-glycans, extracellular
   mucin-type O-glycan No 141 + H2O -> mucin-type O-glycan No 182 + D-Galactose  (extracellular space)
   Genes: 478749.5.peg.964 or 478749.5.peg.965 or 478749.5.peg.966 or 478749.5.peg.985 or 478749.5.peg.1691 or 478749.5.peg.1974 or 478749.5.peg.2504 or 478749.5.peg.2766 or 478749.5.peg.2812 or 478749.5.peg.2851 or 478749.5.peg.2871 or 478749.5.peg.3870

39. Beta-galactosidase, mucin-type O-glycans, extracellular
   mucin-type O-glycan No 74 + H2O -> mucin-type O-glycan No 144 + D-Galactose  (extracellular space)
   Genes: 478749.5.peg.964 or 478749.5.peg.965 or 478749.5.peg.966 or 478749.5.peg.985 or 478749.5.peg.1691 or 478749.5.peg.1974 or 478749.5.peg.2504 or 478749.5.peg.2766 or 478749.5.peg.2812 or 478749.5.peg.2851 or 478749.5.peg.2871 or 478749.5.peg.3870

40. Beta-galactosidase, mucin-type O-glycans, extracellular
   mucin-type O-glycan No 144 + H2O -> mucin-type O-glycan No 182 + D-Galactose  (extracellular space)
   Genes: 478749.5.peg.964 or 478749.5.peg.965 or 478749.5.peg.966 or 478749.5.peg.985 or 478749.5.peg.1691 or 478749.5.peg.1974 or 478749.5.peg.2504 or 478749.5.peg.2766 or 478749.5.peg.2812 or 478749.5.peg.2851 or 478749.5.peg.2871 or 478749.5.peg.3870

41. Alpha-galactosidase, mucin-type O-glycans, extracellular
   mucin-type O-glycan No 105 + H2O -> mucin-type O-glycan No 94 + D-Galactose  (extracellular space)
   Genes: 478749.5.peg.581 or 478749.5.peg.674 or 478749.5.peg.681 or 478749.5.peg.684 or 478749.5.peg.1952 or 478749.5.peg.4155

42. Alpha-galactosidase, mucin-type O-glycans, extracellular
   mucin-type O-glycan No 94 + H2O -> mucin-type O-glycan No 26 + D-Galactose  (extracellular space)
   Genes: 478749.5.peg.581 or 478749.5.peg.674 or 478749.5.peg.681 or 478749.5.peg.684 or 478749.5.peg.1952 or 478749.5.peg.4155

43. Alpha-galactosidase, mucin-type O-glycans, extracellular
   released mucin-type O-glycan No 104 + H2O -> released mucin-type O-glycan No 91 + D-Galactose  (extracellular space)
   Genes: 478749.5.peg.581 or 478749.5.peg.674 or 478749.5.peg.681 or 478749.5.peg.684 or 478749.5.peg.1952 or 478749.5.peg.4155

44. Alpha-galactosidase, mucin-type O-glycans, extracellular
   released mucin-type O-glycan No 91 + H2O -> released mucin-type O-glycan No 28 + D-Galactose  (extracellular space)
   Genes: 478749.5.peg.581 or 478749.5.peg.674 or 478749.5.peg.681 or 478749.5.peg.684 or 478749.5.peg.1952 or 478749.5.peg.4155

45. Beta-galactosidase, mucin-type O-glycans, extracellular
   released mucin-type O-glycan No 28 + H2O -> released mucin-type O-glycan No 143 + D-Galactose  (extracellular space)
   Genes: 478749.5.peg.964 or 478749.5.peg.965 or 478749.5.peg.966 or 478749.5.peg.985 or 478749.5.peg.1691 or 478749.5.peg.1974 or 478749.5.peg.2504 or 478749.5.peg.2766 or 478749.5.peg.2812 or 478749.5.peg.2851 or 478749.5.peg.2871 or 478749.5.peg.3870

46. Beta-galactosidase, mucin-type O-glycans, extracellular
   released mucin-type O-glycan No 91 + H2O -> released mucin-type O-glycan No 139 + D-Galactose  (extracellular space)
   Genes: 478749.5.peg.964 or 478749.5.peg.965 or 478749.5.peg.966 or 478749.5.peg.985 or 478749.5.peg.1691 or 478749.5.peg.1974 or 478749.5.peg.2504 or 478749.5.peg.2766 or 478749.5.peg.2812 or 478749.5.peg.2851 or 478749.5.peg.2871 or 478749.5.peg.3870

47. Alpha-galactosidase, mucin-type O-glycans, extracellular
   released mucin-type O-glycan No 139 + H2O -> released mucin-type O-glycan No 143 + D-Galactose  (extracellular space)
   Genes: 478749.5.peg.581 or 478749.5.peg.674 or 478749.5.peg.681 or 478749.5.peg.684 or 478749.5.peg.1952 or 478749.5.peg.4155

48. Alpha-galactosidase, mucin-type O-glycans, extracellular
   released mucin-type O-glycan No 104 + H2O -> released mucin-type O-glycan No 96 + D-Galactose  (extracellular space)
   Genes: 478749.5.peg.581 or 478749.5.peg.674 or 478749.5.peg.681 or 478749.5.peg.684 or 478749.5.peg.1952 or 478749.5.peg.4155

49. Alpha-galactosidase, mucin-type O-glycans, extracellular
   released mucin-type O-glycan No 96 + H2O -> released mucin-type O-glycan No 28 + D-Galactose  (extracellular space)
   Genes: 478749.5.peg.581 or 478749.5.peg.674 or 478749.5.peg.681 or 478749.5.peg.684 or 478749.5.peg.1952 or 478749.5.peg.4155

50. Alpha-galactosidase, mucin-type O-glycans, extracellular
   released mucin-type O-glycan No 105 + H2O -> released mucin-type O-glycan No 94 + D-Galactose  (extracellular space)
   Genes: 478749.5.peg.581 or 478749.5.peg.674 or 478749.5.peg.681 or 478749.5.peg.684 or 478749.5.peg.1952 or 478749.5.peg.4155

51. Alpha-galactosidase, mucin-type O-glycans, extracellular
   released mucin-type O-glycan No 94 + H2O -> released mucin-type O-glycan No 26 + D-Galactose  (extracellular space)
   Genes: 478749.5.peg.581 or 478749.5.peg.674 or 478749.5.peg.681 or 478749.5.peg.684 or 478749.5.peg.1952 or 478749.5.peg.4155

52. Beta-galactosidase, mucin-type O-glycans, extracellular
   released mucin-type O-glycan No 26 + H2O -> released mucin-type O-glycan No 23 + D-Galactose  (extracellular space)
   Genes: 478749.5.peg.964 or 478749.5.peg.965 or 478749.5.peg.966 or 478749.5.peg.985 or 478749.5.peg.1691 or 478749.5.peg.1974 or 478749.5.peg.2504 or 478749.5.peg.2766 or 478749.5.peg.2812 or 478749.5.peg.2851 or 478749.5.peg.2871 or 478749.5.peg.3870

53. Beta-N-acetylhexosaminidase, mucin-type O-glycans, extracellular
   released mucin-type O-glycan No 23 + H2O -> released mucin-type O-glycan No 22 + N-acetyl-D-glucosamine  (extracellular space)
   Genes: 478749.5.peg.279 or 478749.5.peg.1695 or 478749.5.peg.1696

54. Alpha-galactosidase, mucin-type O-glycans, extracellular
   released mucin-type O-glycan No 105 + H2O -> released mucin-type O-glycan No 95 + D-Galactose  (extracellular space)
   Genes: 478749.5.peg.581 or 478749.5.peg.674 or 478749.5.peg.681 or 478749.5.peg.684 or 478749.5.peg.1952 or 478749.5.peg.4155

55. Alpha-galactosidase, mucin-type O-glycans, extracellular
   released mucin-type O-glycan No 95 + H2O -> released mucin-type O-glycan No 26 + D-Galactose  (extracellular space)
   Genes: 478749.5.peg.581 or 478749.5.peg.674 or 478749.5.peg.681 or 478749.5.peg.684 or 478749.5.peg.1952 or 478749.5.peg.4155

56. Beta-galactosidase, mucin-type O-glycans, extracellular
   released mucin-type O-glycan No 95 + H2O -> released mucin-type O-glycan No 137 + D-Galactose  (extracellular space)
   Genes: 478749.5.peg.964 or 478749.5.peg.965 or 478749.5.peg.966 or 478749.5.peg.985 or 478749.5.peg.1691 or 478749.5.peg.1974 or 478749.5.peg.2504 or 478749.5.peg.2766 or 478749.5.peg.2812 or 478749.5.peg.2851 or 478749.5.peg.2871 or 478749.5.peg.3870

57. Alpha-galactosidase, mucin-type O-glycans, extracellular
   released mucin-type O-glycan No 137 + H2O -> released mucin-type O-glycan No 23 + D-Galactose  (extracellular space)
   Genes: 478749.5.peg.581 or 478749.5.peg.674 or 478749.5.peg.681 or 478749.5.peg.684 or 478749.5.peg.1952 or 478749.5.peg.4155

58. Beta-N-acetylhexosaminidase, mucin-type O-glycans, extracellular
   released mucin-type O-glycan No 137 + H2O -> released mucin-type O-glycan No 195 + N-acetyl-D-glucosamine  (extracellular space)
   Genes: 478749.5.peg.279 or 478749.5.peg.1695 or 478749.5.peg.1696

59. Alpha-galactosidase, mucin-type O-glycans, extracellular
   released mucin-type O-glycan No 195 + H2O -> released mucin-type O-glycan No 22 + D-Galactose  (extracellular space)
   Genes: 478749.5.peg.581 or 478749.5.peg.674 or 478749.5.peg.681 or 478749.5.peg.684 or 478749.5.peg.1952 or 478749.5.peg.4155

60. Alpha-galactosidase, mucin-type O-glycans, extracellular
   released mucin-type O-glycan No 106 + H2O -> released mucin-type O-glycan No 99 + D-Galactose  (extracellular space)
   Genes: 478749.5.peg.581 or 478749.5.peg.674 or 478749.5.peg.681 or 478749.5.peg.684 or 478749.5.peg.1952 or 478749.5.peg.4155

61. Beta-galactosidase, mucin-type O-glycans, extracellular
   released mucin-type O-glycan No 99 + H2O -> released mucin-type O-glycan No 161 + D-Galactose  (extracellular space)
   Genes: 478749.5.peg.964 or 478749.5.peg.965 or 478749.5.peg.966 or 478749.5.peg.985 or 478749.5.peg.1691 or 478749.5.peg.1974 or 478749.5.peg.2504 or 478749.5.peg.2766 or 478749.5.peg.2812 or 478749.5.peg.2851 or 478749.5.peg.2871 or 478749.5.peg.3870

62. Alpha-galactosidase, mucin-type O-glycans, extracellular
   released mucin-type O-glycan No 107 + H2O -> released mucin-type O-glycan No 98 + D-Galactose  (extracellular space)
   Genes: 478749.5.peg.581 or 478749.5.peg.674 or 478749.5.peg.681 or 478749.5.peg.684 or 478749.5.peg.1952 or 478749.5.peg.4155

63. Beta-galactosidase, mucin-type O-glycans, extracellular
   released mucin-type O-glycan No 98 + H2O -> released mucin-type O-glycan No 32 + D-Galactose  (extracellular space)
   Genes: 478749.5.peg.964 or 478749.5.peg.965 or 478749.5.peg.966 or 478749.5.peg.985 or 478749.5.peg.1691 or 478749.5.peg.1974 or 478749.5.peg.2504 or 478749.5.peg.2766 or 478749.5.peg.2812 or 478749.5.peg.2851 or 478749.5.peg.2871 or 478749.5.peg.3870

64. Beta-N-acetylhexosaminidase, mucin-type O-glycans, extracellular
   released mucin-type O-glycan No 32 + H2O -> released mucin-type O-glycan No 26 + N-acetyl-D-glucosamine  (extracellular space)
   Genes: 478749.5.peg.279 or 478749.5.peg.1695 or 478749.5.peg.1696

65. Alpha-galactosidase, mucin-type O-glycans, extracellular
   released mucin-type O-glycan No 111 + H2O -> released mucin-type O-glycan No 79 + D-Galactose  (extracellular space)
   Genes: 478749.5.peg.581 or 478749.5.peg.674 or 478749.5.peg.681 or 478749.5.peg.684 or 478749.5.peg.1952 or 478749.5.peg.4155

66. Beta-galactosidase, mucin-type O-glycans, extracellular
   released mucin-type O-glycan No 79 + H2O -> released Core 2 + D-Galactose  (extracellular space)
   Genes: 478749.5.peg.964 or 478749.5.peg.965 or 478749.5.peg.966 or 478749.5.peg.985 or 478749.5.peg.1691 or 478749.5.peg.1974 or 478749.5.peg.2504 or 478749.5.peg.2766 or 478749.5.peg.2812 or 478749.5.peg.2851 or 478749.5.peg.2871 or 478749.5.peg.3870

67. Beta-galactosidase, mucin-type O-glycans, extracellular
   released Core 2 + H2O -> Beta-1,6-N-acetylglucosamine-N-acetylgalactosamine + D-Galactose  (extracellular space)
   Genes: 478749.5.peg.964 or 478749.5.peg.965 or 478749.5.peg.966 or 478749.5.peg.985 or 478749.5.peg.1691 or 478749.5.peg.1974 or 478749.5.peg.2504 or 478749.5.peg.2766 or 478749.5.peg.2812 or 478749.5.peg.2851 or 478749.5.peg.2871 or 478749.5.peg.3870

68. Beta-N-acetylhexosaminidase, mucin-type O-glycans, extracellular
   Beta-1,6-N-acetylglucosamine-N-acetylgalactosamine + H2O -> N-acetyl-D-galactosamine + N-acetyl-D-glucosamine  (extracellular space)
   Genes: 478749.5.peg.279 or 478749.5.peg.1695 or 478749.5.peg.1696

69. Beta-N-acetylhexosaminidase, mucin-type O-glycans, extracellular
   released Core 2 + H2O -> N-acetyl-D-glucosamine + Beta-1,3-Galactose-N-acetylgalactosamine  (extracellular space)
   Genes: 478749.5.peg.279 or 478749.5.peg.1695 or 478749.5.peg.1696

70. Beta-galactosidase, mucin-type O-glycans, extracellular
   Beta-1,3-Galactose-N-acetylgalactosamine + H2O -> N-acetyl-D-galactosamine + D-Galactose  (extracellular space)
   Genes: 478749.5.peg.964 or 478749.5.peg.965 or 478749.5.peg.966 or 478749.5.peg.985 or 478749.5.peg.1691 or 478749.5.peg.1974 or 478749.5.peg.2504 or 478749.5.peg.2766 or 478749.5.peg.2812 or 478749.5.peg.2851 or 478749.5.peg.2871 or 478749.5.peg.3870

71. Beta-galactosidase, mucin-type O-glycans, extracellular
   released mucin-type O-glycan No 79 + H2O -> released mucin-type O-glycan No 148 + D-Galactose  (extracellular space)
   Genes: 478749.5.peg.964 or 478749.5.peg.965 or 478749.5.peg.966 or 478749.5.peg.985 or 478749.5.peg.1691 or 478749.5.peg.1974 or 478749.5.peg.2504 or 478749.5.peg.2766 or 478749.5.peg.2812 or 478749.5.peg.2851 or 478749.5.peg.2871 or 478749.5.peg.3870

72. Beta-galactosidase, mucin-type O-glycans, extracellular
   released mucin-type O-glycan No 148 + H2O -> Beta-1,6-N-acetylglucosamine-N-acetylgalactosamine + D-Galactose  (extracellular space)
   Genes: 478749.5.peg.964 or 478749.5.peg.965 or 478749.5.peg.966 or 478749.5.peg.985 or 478749.5.peg.1691 or 478749.5.peg.1974 or 478749.5.peg.2504 or 478749.5.peg.2766 or 478749.5.peg.2812 or 478749.5.peg.2851 or 478749.5.peg.2871 or 478749.5.peg.3870

73. Alpha-galactosidase, mucin-type O-glycans, extracellular
   released mucin-type O-glycan No 114 + H2O -> released mucin-type O-glycan No 97 + D-Galactose  (extracellular space)
   Genes: 478749.5.peg.581 or 478749.5.peg.674 or 478749.5.peg.681 or 478749.5.peg.684 or 478749.5.peg.1952 or 478749.5.peg.4155

74. Alpha-galactosidase, mucin-type O-glycans, extracellular
   released mucin-type O-glycan No 97 + H2O -> released mucin-type O-glycan No 78 + D-Galactose  (extracellular space)
   Genes: 478749.5.peg.581 or 478749.5.peg.674 or 478749.5.peg.681 or 478749.5.peg.684 or 478749.5.peg.1952 or 478749.5.peg.4155

75. Beta-galactosidase, mucin-type O-glycans, extracellular
   released mucin-type O-glycan No 78 + H2O -> released Core 2 + D-Galactose  (extracellular space)
   Genes: 478749.5.peg.964 or 478749.5.peg.965 or 478749.5.peg.966 or 478749.5.peg.985 or 478749.5.peg.1691 or 478749.5.peg.1974 or 478749.5.peg.2504 or 478749.5.peg.2766 or 478749.5.peg.2812 or 478749.5.peg.2851 or 478749.5.peg.2871 or 478749.5.peg.3870

76. Beta-galactosidase, mucin-type O-glycans, extracellular
   released mucin-type O-glycan No 78 + H2O -> released F1alpha antigen + D-Galactose  (extracellular space)
   Genes: 478749.5.peg.964 or 478749.5.peg.965 or 478749.5.peg.966 or 478749.5.peg.985 or 478749.5.peg.1691 or 478749.5.peg.1974 or 478749.5.peg.2504 or 478749.5.peg.2766 or 478749.5.peg.2812 or 478749.5.peg.2851 or 478749.5.peg.2871 or 478749.5.peg.3870

77. Beta-galactosidase, mucin-type O-glycans, extracellular
   released F1alpha antigen + H2O -> Beta-1,6-N-acetylglucosamine-N-acetylgalactosamine + D-Galactose  (extracellular space)
   Genes: 478749.5.peg.964 or 478749.5.peg.965 or 478749.5.peg.966 or 478749.5.peg.985 or 478749.5.peg.1691 or 478749.5.peg.1974 or 478749.5.peg.2504 or 478749.5.peg.2766 or 478749.5.peg.2812 or 478749.5.peg.2851 or 478749.5.peg.2871 or 478749.5.peg.3870

78. Beta-galactosidase, mucin-type O-glycans, extracellular
   released mucin-type O-glycan No 97 + H2O -> released mucin-type O-glycan No 158 + D-Galactose  (extracellular space)
   Genes: 478749.5.peg.964 or 478749.5.peg.965 or 478749.5.peg.966 or 478749.5.peg.985 or 478749.5.peg.1691 or 478749.5.peg.1974 or 478749.5.peg.2504 or 478749.5.peg.2766 or 478749.5.peg.2812 or 478749.5.peg.2851 or 478749.5.peg.2871 or 478749.5.peg.3870

79. Alpha-galactosidase, mucin-type O-glycans, extracellular
   released mucin-type O-glycan No 158 + H2O -> released Core 2 + D-Galactose  (extracellular space)
   Genes: 478749.5.peg.581 or 478749.5.peg.674 or 478749.5.peg.681 or 478749.5.peg.684 or 478749.5.peg.1952 or 478749.5.peg.4155

80. Beta-N-acetylhexosaminidase, mucin-type O-glycans, extracellular
   released mucin-type O-glycan No 158 + H2O -> released mucin-type O-glycan No 196 + N-acetyl-D-glucosamine  (extracellular space)
   Genes: 478749.5.peg.279 or 478749.5.peg.1695 or 478749.5.peg.1696

81. Alpha-galactosidase, mucin-type O-glycans, extracellular
   released mucin-type O-glycan No 196 + H2O -> Beta-1,3-Galactose-N-acetylgalactosamine + D-Galactose  (extracellular space)
   Genes: 478749.5.peg.581 or 478749.5.peg.674 or 478749.5.peg.681 or 478749.5.peg.684 or 478749.5.peg.1952 or 478749.5.peg.4155

82. Alpha-galactosidase, mucin-type O-glycans, extracellular
   released mucin-type O-glycan No 114 + H2O -> released mucin-type O-glycan No 112 + D-Galactose  (extracellular space)
   Genes: 478749.5.peg.581 or 478749.5.peg.674 or 478749.5.peg.681 or 478749.5.peg.684 or 478749.5.peg.1952 or 478749.5.peg.4155

83. Alpha-galactosidase, mucin-type O-glycans, extracellular
   released mucin-type O-glycan No 112 + H2O -> released mucin-type O-glycan No 46 + D-Galactose  (extracellular space)
   Genes: 478749.5.peg.581 or 478749.5.peg.674 or 478749.5.peg.681 or 478749.5.peg.684 or 478749.5.peg.1952 or 478749.5.peg.4155

84. Beta-galactosidase, mucin-type O-glycans, extracellular
   released mucin-type O-glycan No 46 + H2O -> released Core 2 + D-Galactose  (extracellular space)
   Genes: 478749.5.peg.964 or 478749.5.peg.965 or 478749.5.peg.966 or 478749.5.peg.985 or 478749.5.peg.1691 or 478749.5.peg.1974 or 478749.5.peg.2504 or 478749.5.peg.2766 or 478749.5.peg.2812 or 478749.5.peg.2851 or 478749.5.peg.2871 or 478749.5.peg.3870

85. Beta-galactosidase, mucin-type O-glycans, extracellular
   released mucin-type O-glycan No 46 + H2O -> released F1alpha antigen + D-Galactose  (extracellular space)
   Genes: 478749.5.peg.964 or 478749.5.peg.965 or 478749.5.peg.966 or 478749.5.peg.985 or 478749.5.peg.1691 or 478749.5.peg.1974 or 478749.5.peg.2504 or 478749.5.peg.2766 or 478749.5.peg.2812 or 478749.5.peg.2851 or 478749.5.peg.2871 or 478749.5.peg.3870

86. Beta-galactosidase, mucin-type O-glycans, extracellular
   released mucin-type O-glycan No 112 + H2O -> released mucin-type O-glycan No 160 + D-Galactose  (extracellular space)
   Genes: 478749.5.peg.964 or 478749.5.peg.965 or 478749.5.peg.966 or 478749.5.peg.985 or 478749.5.peg.1691 or 478749.5.peg.1974 or 478749.5.peg.2504 or 478749.5.peg.2766 or 478749.5.peg.2812 or 478749.5.peg.2851 or 478749.5.peg.2871 or 478749.5.peg.3870

87. Alpha-galactosidase, mucin-type O-glycans, extracellular
   released mucin-type O-glycan No 160 + H2O -> released F1alpha antigen + D-Galactose  (extracellular space)
   Genes: 478749.5.peg.581 or 478749.5.peg.674 or 478749.5.peg.681 or 478749.5.peg.684 or 478749.5.peg.1952 or 478749.5.peg.4155

88. Alpha-galactosidase, mucin-type O-glycans, extracellular
   mucin-type O-glycan No 105 + H2O -> mucin-type O-glycan No 95 + D-Galactose  (extracellular space)
   Genes: 478749.5.peg.581 or 478749.5.peg.674 or 478749.5.peg.681 or 478749.5.peg.684 or 478749.5.peg.1952 or 478749.5.peg.4155

89. Alpha-galactosidase, mucin-type O-glycans, extracellular
   mucin-type O-glycan No 95 + H2O -> mucin-type O-glycan No 26 + D-Galactose  (extracellular space)
   Genes: 478749.5.peg.581 or 478749.5.peg.674 or 478749.5.peg.681 or 478749.5.peg.684 or 478749.5.peg.1952 or 478749.5.peg.4155

90. Beta-galactosidase, mucin-type O-glycans, extracellular
   mucin-type O-glycan No 95 + H2O -> mucin-type O-glycan No 137 + D-Galactose  (extracellular space)
   Genes: 478749.5.peg.964 or 478749.5.peg.965 or 478749.5.peg.966 or 478749.5.peg.985 or 478749.5.peg.1691 or 478749.5.peg.1974 or 478749.5.peg.2504 or 478749.5.peg.2766 or 478749.5.peg.2812 or 478749.5.peg.2851 or 478749.5.peg.2871 or 478749.5.peg.3870

91. Alpha-galactosidase, mucin-type O-glycans, extracellular
   mucin-type O-glycan No 137 + H2O -> mucin-type O-glycan No 23 + D-Galactose  (extracellular space)
   Genes: 478749.5.peg.581 or 478749.5.peg.674 or 478749.5.peg.681 or 478749.5.peg.684 or 478749.5.peg.1952 or 478749.5.peg.4155

92. Beta-N-acetylhexosaminidase, mucin-type O-glycans, extracellular
   mucin-type O-glycan No 137 + H2O -> mucin-type O-glycan No 195 + N-acetyl-D-glucosamine  (extracellular space)
   Genes: 478749.5.peg.279 or 478749.5.peg.1695 or 478749.5.peg.1696

93. Alpha-galactosidase, mucin-type O-glycans, extracellular
   mucin-type O-glycan No 195 + H2O -> mucin-type O-glycan No 22 + D-Galactose  (extracellular space)
   Genes: 478749.5.peg.581 or 478749.5.peg.674 or 478749.5.peg.681 or 478749.5.peg.684 or 478749.5.peg.1952 or 478749.5.peg.4155

94. Alpha-galactosidase, mucin-type O-glycans, extracellular
   released mucin-type O-glycan No 115 + H2O -> released mucin-type O-glycan No 113 + D-Galactose  (extracellular space)
   Genes: 478749.5.peg.581 or 478749.5.peg.674 or 478749.5.peg.681 or 478749.5.peg.684 or 478749.5.peg.1952 or 478749.5.peg.4155

95. Beta-galactosidase, mucin-type O-glycans, extracellular
   released mucin-type O-glycan No 113 + H2O -> released mucin-type O-glycan No 163 + D-Galactose  (extracellular space)
   Genes: 478749.5.peg.964 or 478749.5.peg.965 or 478749.5.peg.966 or 478749.5.peg.985 or 478749.5.peg.1691 or 478749.5.peg.1974 or 478749.5.peg.2504 or 478749.5.peg.2766 or 478749.5.peg.2812 or 478749.5.peg.2851 or 478749.5.peg.2871 or 478749.5.peg.3870

96. Beta-galactosidase, mucin-type O-glycans, extracellular
   released mucin-type O-glycan No 163 + H2O -> released mucin-type O-glycan No 154 + D-Galactose  (extracellular space)
   Genes: 478749.5.peg.964 or 478749.5.peg.965 or 478749.5.peg.966 or 478749.5.peg.985 or 478749.5.peg.1691 or 478749.5.peg.1974 or 478749.5.peg.2504 or 478749.5.peg.2766 or 478749.5.peg.2812 or 478749.5.peg.2851 or 478749.5.peg.2871 or 478749.5.peg.3870

97. Beta-N-acetylhexosaminidase, mucin-type O-glycans, extracellular
   released mucin-type O-glycan No 154 + H2O -> N-acetyl-D-glucosamine + released F1alpha antigen  (extracellular space)
   Genes: 478749.5.peg.279 or 478749.5.peg.1695 or 478749.5.peg.1696

98. Beta-galactosidase, mucin-type O-glycans, extracellular
   released mucin-type O-glycan No 113 + H2O -> released mucin-type O-glycan No 83 + D-Galactose  (extracellular space)
   Genes: 478749.5.peg.964 or 478749.5.peg.965 or 478749.5.peg.966 or 478749.5.peg.985 or 478749.5.peg.1691 or 478749.5.peg.1974 or 478749.5.peg.2504 or 478749.5.peg.2766 or 478749.5.peg.2812 or 478749.5.peg.2851 or 478749.5.peg.2871 or 478749.5.peg.3870

99. Beta-galactosidase, mucin-type O-glycans, extracellular
   released mucin-type O-glycan No 83 + H2O -> released mucin-type O-glycan No 154 + D-Galactose  (extracellular space)
   Genes: 478749.5.peg.964 or 478749.5.peg.965 or 478749.5.peg.966 or 478749.5.peg.985 or 478749.5.peg.1691 or 478749.5.peg.1974 or 478749.5.peg.2504 or 478749.5.peg.2766 or 478749.5.peg.2812 or 478749.5.peg.2851 or 478749.5.peg.2871 or 478749.5.peg.3870

100. Beta-N-acetylhexosaminidase, mucin-type O-glycans, extracellular
   released mucin-type O-glycan No 83 + H2O -> released mucin-type O-glycan No 46 + N-acetyl-D-glucosamine  (extracellular space)
   Genes: 478749.5.peg.279 or 478749.5.peg.1695 or 478749.5.peg.1696

101. Alpha-galactosidase, mucin-type O-glycans, extracellular
   mucin-type O-glycan No 106 + H2O -> mucin-type O-glycan No 99 + D-Galactose  (extracellular space)
   Genes: 478749.5.peg.581 or 478749.5.peg.674 or 478749.5.peg.681 or 478749.5.peg.684 or 478749.5.peg.1952 or 478749.5.peg.4155

102. Beta-galactosidase, mucin-type O-glycans, extracellular
   mucin-type O-glycan No 99 + H2O -> mucin-type O-glycan No 161 + D-Galactose  (extracellular space)
   Genes: 478749.5.peg.964 or 478749.5.peg.965 or 478749.5.peg.966 or 478749.5.peg.985 or 478749.5.peg.1691 or 478749.5.peg.1974 or 478749.5.peg.2504 or 478749.5.peg.2766 or 478749.5.peg.2812 or 478749.5.peg.2851 or 478749.5.peg.2871 or 478749.5.peg.3870

103. Alpha-galactosidase, mucin-type O-glycans, extracellular
   released mucin-type O-glycan No 31 + H2O -> released mucin-type O-glycan No 26 + D-Galactose  (extracellular space)
   Genes: 478749.5.peg.581 or 478749.5.peg.674 or 478749.5.peg.681 or 478749.5.peg.684 or 478749.5.peg.1952 or 478749.5.peg.4155

104. Alpha-galactosidase, mucin-type O-glycans, extracellular
   released mucin-type O-glycan No 35 + H2O -> released mucin-type O-glycan No 69 + D-Galactose  (extracellular space)
   Genes: 478749.5.peg.581 or 478749.5.peg.674 or 478749.5.peg.681 or 478749.5.peg.684 or 478749.5.peg.1952 or 478749.5.peg.4155

105. Alpha-galactosidase, mucin-type O-glycans, extracellular
   released mucin-type O-glycan No 36 + H2O -> released mucin-type O-glycan No 70 + D-Galactose  (extracellular space)
   Genes: 478749.5.peg.581 or 478749.5.peg.674 or 478749.5.peg.681 or 478749.5.peg.684 or 478749.5.peg.1952 or 478749.5.peg.4155

106. Beta-galactosidase, mucin-type O-glycans, extracellular
   released mucin-type O-glycan No 70 + H2O -> released mucin-type O-glycan No 145 + D-Galactose  (extracellular space)
   Genes: 478749.5.peg.964 or 478749.5.peg.965 or 478749.5.peg.966 or 478749.5.peg.985 or 478749.5.peg.1691 or 478749.5.peg.1974 or 478749.5.peg.2504 or 478749.5.peg.2766 or 478749.5.peg.2812 or 478749.5.peg.2851 or 478749.5.peg.2871 or 478749.5.peg.3870

107. Alpha-galactosidase, mucin-type O-glycans, extracellular
   released mucin-type O-glycan No 42 + H2O -> released mucin-type O-glycan No 34 + D-Galactose  (extracellular space)
   Genes: 478749.5.peg.581 or 478749.5.peg.674 or 478749.5.peg.681 or 478749.5.peg.684 or 478749.5.peg.1952 or 478749.5.peg.4155

108. Alpha-galactosidase, mucin-type O-glycans, extracellular
   released mucin-type O-glycan No 34 + H2O -> released mucin-type O-glycan No 30 + D-Galactose  (extracellular space)
   Genes: 478749.5.peg.581 or 478749.5.peg.674 or 478749.5.peg.681 or 478749.5.peg.684 or 478749.5.peg.1952 or 478749.5.peg.4155